Citric acid cycle in an organism or community that the file does not name
Subsystem of Psychrobacter_sp_S23_bc19_testmultiplegenomes (TheMEMOLab/SalmonMicrobialGenomeAtlas_SMGA), a genome-scale metabolic model of an organism or community that the file does not name. It holds 17 reactions and 17 genes.

1. aconitase (half-reaction A, Citrate hydro-lyase), EC 4.2.1.3
   Citrate ⇌ cis-Aconitate + Water  (cytosol)
   Genes: Psychrobacter_sp._S23_bc19__testmultiplegenomes.RAST.CDS.3006 or Psychrobacter_sp._S23_bc19__testmultiplegenomes.RAST.CDS.760

2. aconitase (half-reaction B, Isocitrate hydro-lyase), EC 4.2.1.3
   cis-Aconitate + Water ⇌ Isocitrate  (cytosol)
   Genes: Psychrobacter_sp._S23_bc19__testmultiplegenomes.RAST.CDS.3006 or Psychrobacter_sp._S23_bc19__testmultiplegenomes.RAST.CDS.760

3. Isocitrate lyase, EC 4.1.3.1
   Isocitrate → glyoxylate + Succinate  (cytosol)
   Genes: Psychrobacter_sp._S23_bc19__testmultiplegenomes.RAST.CDS.515

4. succinate dehydrogenase, EC 1.3.5.1
   Flavin adenine dinucleotide oxidized + Succinate ⇌ Flavin adenine dinucleotide reduced + Fumarate  (cytosol)
   Genes: Psychrobacter_sp._S23_bc19__testmultiplegenomes.RAST.CDS.2730 or Psychrobacter_sp._S23_bc19__testmultiplegenomes.RAST.CDS.2731

5. fumarate reductase
   Fumarate + Menaquinol 8 → Menaquinone 8 + Succinate  (cytosol)
   Genes: Psychrobacter_sp._S23_bc19__testmultiplegenomes.RAST.CDS.2730 and Psychrobacter_sp._S23_bc19__testmultiplegenomes.RAST.CDS.2731

6. succinate dehydrogenase (irreversible)
   Ubiquinone-8 + Succinate → Fumarate + Ubiquinol-8  (cytosol)
   Genes: (Psychrobacter_sp._S23_bc19__testmultiplegenomes.RAST.CDS.2730 and Psychrobacter_sp._S23_bc19__testmultiplegenomes.RAST.CDS.2731) or (Psychrobacter_sp._S23_bc19__testmultiplegenomes.RAST.CDS.2728 or Psychrobacter_sp._S23_bc19__testmultiplegenomes.RAST.CDS.2021 or Psychrobacter_sp._S23_bc19__testmultiplegenomes.RAST.CDS.2020) or Psychrobacter_sp._S23_bc19__testmultiplegenomes.RAST.CDS.2729

7. fumarate reductase, EC 1.3.99.1
   2-Demethylmenaquinol 8 + Fumarate → 2-Demethylmenaquinone 8 + Succinate  (cytosol)
   Genes: Psychrobacter_sp._S23_bc19__testmultiplegenomes.RAST.CDS.2731 and Psychrobacter_sp._S23_bc19__testmultiplegenomes.RAST.CDS.2730

8. succinyl-CoA synthetase (ADP-forming), EC 6.2.1.5
   ATP + Coenzyme A + Succinate ⇌ ADP + hydrogenphosphate + Succinyl-CoA  (cytosol)
   Genes: Psychrobacter_sp._S23_bc19__testmultiplegenomes.RAST.CDS.2724 and Psychrobacter_sp._S23_bc19__testmultiplegenomes.RAST.CDS.2723

9. succinyl-CoA:enzyme N6-(dihydrolipoyl)lysine S-succinyltransferase, irreversible
   dihydrolipoamide + Succinyl-CoA → S-Succinyldihydrolipoamide + Coenzyme A  (cytosol)
   Genes: Psychrobacter_sp._S23_bc19__testmultiplegenomes.RAST.CDS.2726

10. 3-Carboxy-1-hydroxypropyl-ThPP:lipoamide
   3-Carboxy-1-hydroxypropyl-ThPP + lipoamide ⇌ S-Succinyldihydrolipoamide + Thiamine diphosphate  (cytosol)
   Genes: Psychrobacter_sp._S23_bc19__testmultiplegenomes.RAST.CDS.2727

11. 2-oxoglutarate dehydrogenase
   2-Oxoglutarate + proton + Thiamine diphosphate → 3-Carboxy-1-hydroxypropyl-ThPP + Carbon dioxide  (cytosol)
   Genes: Psychrobacter_sp._S23_bc19__testmultiplegenomes.RAST.CDS.2727

12. fumarate reductase
   Fumarate + Ubiquinol-8 → Ubiquinone-8 + Succinate  (cytosol)

13. Fumarase, EC 4.2.1.2
   Fumarate + Water ⇌ L-malate  (cytosol)
   Genes: Psychrobacter_sp._S23_bc19__testmultiplegenomes.RAST.CDS.478

14. Malate Dehydrogenase, EC 1.1.1.299, 1.1.1.37
   L-malate + Nicotinamide adenine dinucleotide ⇌ proton + Nicotinamide adenine dinucleotide - reduced + Oxaloacetate  (cytosol)
   Genes: Psychrobacter_sp._S23_bc19__testmultiplegenomes.RAST.CDS.293

15. Oxaloacetate synthase, reversible
   Citrate + Coenzyme A + proton ⇌ Acetyl-CoA + Water + Oxaloacetate  (cytosol)
   Genes: Psychrobacter_sp._S23_bc19__testmultiplegenomes.RAST.CDS.2733

16. malic enzyme (NAD), EC 1.1.1.38, 1.1.1.39
   L-malate + Nicotinamide adenine dinucleotide → Carbon dioxide + Nicotinamide adenine dinucleotide - reduced + Pyruvate  (cytosol)
   Genes: Psychrobacter_sp._S23_bc19__testmultiplegenomes.RAST.CDS.1622

17. succinate dehyrdogenase
   Flavin adenine dinucleotide reduced + Ubiquinone-8 ⇌ Flavin adenine dinucleotide oxidized + Ubiquinol-8  (cytosol)
   Genes: Psychrobacter_sp._S23_bc19__testmultiplegenomes.RAST.CDS.2731 or Psychrobacter_sp._S23_bc19__testmultiplegenomes.RAST.CDS.2730